One subsystem of KBase model GCF_000447675.1, a genome-scale metabolic model of Treponema pedis str. T A4: 8 reactions and 7 genes.
The model file names no subsystems; reactions are grouped by the subsystem or pathway that their identifiers have in BiGG, VMH, KEGG or MetaCyc, so a group may be only a fragment of its pathway.

1. Methylthioadenosine methylthioribohydrolase, EC 3.2.2.16, 3.2.2.9
   H2O + 5-Methylthioadenosine <-> Adenine + 5-Methylthio-D-ribose  (cytosol)
   Genes: TPE_RS03890 and TPE_RS02305

2. S-Adenosyl-L-homocysteine homocysteinylribohydrolase, EC 3.2.2.9
   H2O + S-Adenosyl-homocysteine <-> Adenine + S-Ribosylhomocysteine  (cytosol)
   Genes: TPE_RS03890 and TPE_RS02305

3. ATP:S5-methyl-5-thio-D-ribose 1-phosphotransferase, EC 2.7.1.100
   ATP + 5-Methylthio-D-ribose <-> ADP + H+ + methylthioribose-1-phosphate  (cytosol)
   Genes: mtnK

4. 5-Methylthio-5-deoxy-D-ribose-1-phosphate ketol-isomerase, EC 5.3.1.23
   methylthioribose-1-phosphate <-> methylthioribulose-1-phosphate  (cytosol)
   Genes: TPE_RS10835

5. L-Cysteine hydrogen-sulfide-lyase (deaminating; pyruvate-forming), EC 4.1.99.1, 4.4.1.1, 4.4.1.28
   H2O + L-Cysteine <-> NH3 + Pyruvate + H+ + H2S  (cytosol)
   Genes: TPE_RS05075

6. 5-Methyltetrahydrofolate:L-homocysteine S-methyltransferase, EC 2.1.1.13
   Homocysteine + 5-Methyltetrahydrofolate -> L-Methionine + Tetrahydrofolate  (cytosol)

7. ATP:L-methionine S-adenosyltransferase, EC 2.5.1.6
   H2O + ATP + L-Methionine -> Phosphate + PPi + S-Adenosyl-L-methionine + H+  (cytosol)
   Genes: metK

8. L-methionine:oxidized-thioredoxin S-oxidoreductase, EC 1.8.4.13, 1.8.4.14
   H2O + L-Methionine + trdox <-> L-Methionine S-oxide + trdrd  (cytosol)
   Genes: msrB

Genes: TPE_RS03890, TPE_RS02305, TPE_RS10835, TPE_RS05075, metK, mtnK, msrB

Subsystem: Cysteine and methionine metabolism